One subsystem of Burkholderia_pseudomallei_K96243_SEED_model (yw595/SEED), a genome-scale metabolic model of Burkholderia pseudomallei K96243: 9 reactions and 12 genes.

- H2O + L-histidinol-phosphate → Phosphate + H+ + L-Histidinol in the cytosol. L-Histidinol-phosphate phosphohydrolase (EC 3.1.3.15), encoded by peg.2476.
- NAD + L-Histidinol ⇌ NADH + H+ + L-Histidinal in the cytosol. L-Histidinol:NAD+ oxidoreductase (EC 1.1.1.23), encoded by peg.5242.
- H2O + NAD + L-Histidinal ⇌ NADH + 2 H+ + L-Histidine in the cytosol. L-Histidinal:NAD+ oxidoreductase (EC 1.1.1.23), encoded by peg.5242.
- 2-Oxoglutarate + L-histidinol-phosphate ⇌ L-Glutamate + imidazole acetol-phosphate in the cytosol. 5-Amino-2-oxopentanoate:2-oxoglutarate aminotransferase (EC 2.6.1.9), encoded by (peg.2662) or (peg.4743) or (peg.5241).
- ATP + PRPP → PPi + Phosphoribosyl-ATP in the cytosol. 1-(5-Phospho-D-ribosyl)-ATP:pyrophosphate phosphoribosyl-transferase (EC 2.4.2.17), encoded by peg.4375 and peg.5243.
- H2O + Phosphoribosyl-ATP → PPi + Phosphoribosyl-AMP in the cytosol. Phosphoribosyl-ATP pyrophosphohydrolase (EC 3.6.1.31), encoded by peg.5203 and peg.5204.
- H2O + Phosphoribosyl-AMP ⇌ phosphoribosylformiminoaicar-phosphate in the cytosol. 1-(5-phospho-D-ribosyl)-AMP 1,6-hydrolase (EC 3.5.4.19), encoded by peg.5203 and peg.5204.
- L-Glutamine + phosphoribulosylformimino-AICAR-phosphate → L-Glutamate + H+ + D-erythro-imidazol-glycerol-phosphate + AICAR in the cytosol. Imidazole-glycerol-3-phosphate synthase (EC 2.4.2.-, 4.1.3.-, 4.3.2.10), encoded by peg.5205 and peg.5238.
- D-erythro-imidazol-glycerol-phosphate → H2O + imidazole acetol-phosphate in the cytosol. D-erythro-1-(Imidazol-4-yl)glycerol 3-phosphate hydro-lyase (EC 4.2.1.19), encoded by peg.5240.

Subsystem: Histidine Biosynthesis